Pathway: Metabolic pathways - Nostoc sphaeroides (part 3 of 7)
KEGG pathway nsh01100
Organism: Nostoc sphaeroides (Prokaryotes > Bacteria > Cyanobacteriota > Nostoc)
The steps and any description are KEGG's general ones. This genome's genes are matched to them by orthology.

Proline degradation, proline => glutamate (module M00970, complete in this genome):
1) L-Proline <=> (S)-1-Pyrroline-5-carboxylate. L-Proline + Quinone <=> (S)-1-Pyrroline-5-carboxylate + Hydroquinone (R01253, EC 1.5.5.2). Catalysed by RHH-type transcriptional regulator, proline utilization regulon repressor / proline dehydrogenase / delta 1-pyrroline-5-carboxylate dehydrogenase: GXM_03741.
2) (S)-1-Pyrroline-5-carboxylate <=> L-Glutamate 5-semialdehyde. L-Glutamate 5-semialdehyde <=> (S)-1-Pyrroline-5-carboxylate + H2O (R03314). Non-enzymatic.
3) L-Glutamate 5-semialdehyde <=> L-Glutamate. L-Glutamate 5-semialdehyde + NADP+ + H2O <=> L-Glutamate + NADPH + H+ (R13148, EC 1.2.1.88). Catalysed by RHH-type transcriptional regulator, proline utilization regulon repressor / proline dehydrogenase / delta 1-pyrroline-5-carboxylate dehydrogenase: GXM_03741.

UDP-Galf biosynthesis, UDP-Glc => UDP-Galf (module M01004, complete in this genome):
1) UDP-glucose <=> UDP-alpha-D-galactose (R00291, EC 5.1.3.2). Catalysed by UDP-glucose 4-epimerase: GXM_00735, GXM_02812, GXM_06780, GXM_07832.
2) UDP-alpha-D-galactose <=> UDP-alpha-D-galactofuranose (R00505, EC 5.4.99.9). Catalysed by UDP-galactopyranose mutase: GXM_06637, GXM_07903.

Reductive pentose phosphate cycle (Calvin cycle) (module M00165, partly present):
1) CO2 + D-Ribulose 1,5-bisphosphate <=> 3-Phospho-D-glycerate. D-Ribulose 1,5-bisphosphate + CO2 + H2O <=> 2 3-Phospho-D-glycerate (R00024, EC 4.1.1.39). Catalysed by ribulose-bisphosphate carboxylase large chain: GXM_06762; ribulose-bisphosphate carboxylase small chain: GXM_06765.
2) 3-Phospho-D-glycerate <=> 3-Phospho-D-glyceroyl phosphate. Reaction R01512 (GXM_00688), as in step 7 of module M00001.
3) 3-Phospho-D-glyceroyl phosphate <=> D-Glyceraldehyde 3-phosphate. Reaction R01061 (GXM_05892, GXM_00760), as in step 6 of module M00001. Alternatively: Reaction R01063 (GXM_00760), as in step 6 of module M00001.
4) D-Glyceraldehyde 3-phosphate <=> Glycerone phosphate. Reaction R01015 (GXM_04790), as in step 5 of module M00001.
5) D-Glyceraldehyde 3-phosphate + Glycerone phosphate <=> D-Fructose 1,6-bisphosphate. Reaction R01068 (GXM_06716, GXM_01828), as in step 4 of module M00001.
6) D-Fructose 1,6-bisphosphate <=> D-Fructose 6-phosphate. D-Fructose 1,6-bisphosphate + H2O <=> D-Fructose 6-phosphate + Orthophosphate (R00762, EC 3.1.3.11). Catalysed by fructose-1,6-bisphosphatase I: GXM_05794; fructose-1,6-bisphosphatase II / sedoheptulose-1,7-bisphosphatase: GXM_03110.
7) D-Fructose 6-phosphate + D-Glyceraldehyde 3-phosphate <=> D-Erythrose 4-phosphate + D-Xylulose 5-phosphate. Reaction R01067. No gene is listed for this step.
8) D-Erythrose 4-phosphate + Glycerone phosphate <=> Sedoheptulose 1,7-bisphosphate. Sedoheptulose 1,7-bisphosphate <=> Glycerone phosphate + D-Erythrose 4-phosphate (R01829, EC 4.1.2.13). Catalysed by fructose-bisphosphate aldolase, class II: GXM_06716; fructose-bisphosphate aldolase, class I: GXM_01828.
9) From the product of step 7: D-Erythrose 4-phosphate + D-Fructose 6-phosphate <=> Sedoheptulose 7-phosphate + D-Glyceraldehyde 3-phosphate. Sedoheptulose 7-phosphate + D-Glyceraldehyde 3-phosphate <=> D-Erythrose 4-phosphate + D-Fructose 6-phosphate (R08575, EC 2.2.1.2). Catalysed by transaldolase: GXM_00108, GXM_05793, GXM_05889.
10) From the product of step 8: Sedoheptulose 1,7-bisphosphate <=> Sedoheptulose 7-phosphate. Sedoheptulose 1,7-bisphosphate + H2O <=> Sedoheptulose 7-phosphate + Orthophosphate (R01845, EC 3.1.3.11, 3.1.3.37). Catalysed by fructose-1,6-bisphosphatase II / sedoheptulose-1,7-bisphosphatase: GXM_03110.
11) Sedoheptulose 7-phosphate + D-Glyceraldehyde 3-phosphate <=> D-Ribose 5-phosphate + D-Xylulose 5-phosphate. Reaction R01641. No gene is listed for this step.
12) D-Ribose 5-phosphate <=> D-Ribulose 5-phosphate (R01056, EC 5.3.1.6). Catalysed by ribose 5-phosphate isomerase A: GXM_05159.
13) From the product of step 11: D-Xylulose 5-phosphate <=> D-Ribulose 5-phosphate. D-Ribulose 5-phosphate <=> D-Xylulose 5-phosphate (R01529, EC 5.1.3.1). Catalysed by ribulose-phosphate 3-epimerase: GXM_06297.
14) D-Ribulose 5-phosphate <=> D-Ribulose 1,5-bisphosphate. ATP + D-Ribulose 5-phosphate <=> ADP + D-Ribulose 1,5-bisphosphate (R01523, EC 2.7.1.19). Catalysed by phosphoribulokinase: GXM_03759, GXM_04837.

Cobalamin biosynthesis, anaerobic, uroporphyrinogen III => sirohydrochlorin => cobyrinate a,c-diamide (module M00924, partly present):
1) Uroporphyrinogen III <=> Precorrin 2. 2 S-Adenosyl-L-methionine + Uroporphyrinogen III <=> 2 S-Adenosyl-L-homocysteine + Precorrin 2 (R03194, EC 2.1.1.107). Catalysed by uroporphyrin-III C-methyltransferase: GXM_00457; uroporphyrinogen III methyltransferase / synthase: GXM_00465.
2) Precorrin 2 <=> Sirohydrochlorin. Reaction R03947. No gene is listed for this step.
3) Sirohydrochlorin <=> Cobalt-sirohydrochlorin. Sirohydrochlorin + Cobalt ion <=> Cobalt-sirohydrochlorin + 2 H+ (R05807, EC 4.99.1.3). Catalysed by sirohydrochlorin cobaltochelatase: GXM_00456.
4) Cobalt-sirohydrochlorin <=> Cobalt-factor III. Cobalt-sirohydrochlorin + S-Adenosyl-L-methionine <=> Cobalt-factor III + S-Adenosyl-L-homocysteine (R05808, EC 2.1.1.151). Catalysed by precorrin-2/cobalt-factor-2 C20-methyltransferase: GXM_05956.
5) Cobalt-factor III <=> Cobalt-precorrin 4. S-Adenosyl-L-methionine + Cobalt-factor III + Reduced acceptor <=> S-Adenosyl-L-homocysteine + Cobalt-precorrin 4 + Acceptor (R11580, EC 2.1.1.272). Catalysed by cobalt-precorrin 5A hydrolase / cobalt-factor III methyltransferase / precorrin-3B C17-methyltransferase: GXM_00529.
6) Cobalt-precorrin 4 <=> Cobalt-precorrin 5A. Cobalt-precorrin 4 + S-Adenosyl-L-methionine <=> Cobalt-precorrin 5A + S-Adenosyl-L-homocysteine (R05810, EC 2.1.1.271). Catalysed by precorrin-4/cobalt-precorrin-4 C11-methyltransferase: GXM_03152.
7) Cobalt-precorrin 5A <=> Cobalt-precorrin 5B. Cobalt-precorrin 5A + H2O <=> Cobalt-precorrin 5B + Acetaldehyde (R07772, EC 3.7.1.12). Catalysed by cobalt-precorrin 5A hydrolase: GXM_05835; cobalt-precorrin 5A hydrolase / cobalt-factor III methyltransferase / precorrin-3B C17-methyltransferase: GXM_00529.
8) Cobalt-precorrin 5B <=> Cobalt-precorrin 6. Cobalt-precorrin 5B + S-Adenosyl-L-methionine <=> Cobalt-precorrin 6 + S-Adenosyl-L-homocysteine (R07773, EC 2.1.1.195). Catalysed by cobalt-precorrin-5B (C1)-methyltransferase: GXM_01944.
9) Cobalt-precorrin 6 <=> Cobalt-dihydro-precorrin 6. Cobalt-precorrin 6 + NADH + H+ <=> Cobalt-dihydro-precorrin 6 + NAD+ (R05812, EC 1.3.1.106). Catalysed by precorrin-6A/cobalt-precorrin-6A reductase: GXM_00520.
10) Cobalt-dihydro-precorrin 6 <=> Cobalt-precorrin 7. Cobalt-dihydro-precorrin 6 + S-Adenosyl-L-methionine <=> Cobalt-precorrin 7 + S-Adenosyl-L-homocysteine + CO2 (R07774, EC 2.1.1.196). Catalysed by precorrin-6B C5,15-methyltransferase / cobalt-precorrin-6B C5,C15-methyltransferase: GXM_01654; cobalt-precorrin-6B (C15)-methyltransferase: GXM_03829.
11) Cobalt-precorrin 7 <=> Cobalt-precorrin 8. Cobalt-precorrin 7 + S-Adenosyl-L-methionine <=> Cobalt-precorrin 8 + S-Adenosyl-L-homocysteine (R07775, EC 2.1.1.289). Catalysed by precorrin-6B C5,15-methyltransferase / cobalt-precorrin-6B C5,C15-methyltransferase: GXM_01654.
12) Cobalt-precorrin 8 <=> Cobyrinate (R05814, EC 5.4.99.60). Catalysed by precorrin-8X/cobalt-precorrin-8 methylmutase: GXM_04234, GXM_05856, GXM_05955.
13) Cobyrinate <=> Cob(II)yrinate a,c diamide. Cobyrinate + 2 L-Glutamine + 2 ATP + 2 H2O <=> Cob(II)yrinate a,c diamide + 2 L-Glutamate + 2 ADP + 2 Orthophosphate (R05815, EC 6.3.5.11). Catalysed by cobyrinic acid a,c-diamide synthase: GXM_05790.

Citrate cycle (TCA cycle, Krebs cycle) (module M00009, partly present):
1) Acetyl-CoA + Oxaloacetate <=> Citrate. Reaction R00351 (GXM_04067), as in step 1 of module M00010.
2) Citrate <=> Isocitrate. Reaction R01325 (GXM_00481), as in step 2 of module M00010. Then: Reaction R01900 (GXM_00481), as in step 2 of module M00010. Alternatively: Reaction R01324 (GXM_00481), as in step 2 of module M00010.
3) Isocitrate <=> 2-Oxoglutarate. Reaction R01899 (GXM_05420), as in step 3 of module M00010. Then: Reaction R00268 (GXM_05420), as in step 3 of module M00010. Alternatively: Reaction R00267 (GXM_05420), as in step 3 of module M00010.
4) 2-Oxoglutarate + Enzyme N6-(lipoyl)lysine => [Dihydrolipoyllysine-residue succinyltransferase] S-succinyldihydrolipoyllysine. Reaction R00621 then R03316 or R01700. No gene is listed for this step.
5) [Dihydrolipoyllysine-residue succinyltransferase] S-succinyldihydrolipoyllysine => Succinyl-CoA + Enzyme N6-(dihydrolipoyl)lysine. Reaction R02570. No gene is listed for this step.
6) Enzyme N6-(dihydrolipoyl)lysine <=> Enzyme N6-(lipoyl)lysine. Reaction R07618 (GXM_06728), as in step 4 of module M00307.
7) Succinyl-CoA <=> Succinate. ATP + Succinate + CoA <=> ADP + Orthophosphate + Succinyl-CoA (R00405, EC 6.2.1.5). Catalysed by succinyl-CoA synthetase alpha subunit: GXM_00585; succinyl-CoA synthetase beta subunit: GXM_00584.
8) Succinate <=> Fumarate. Quinone + Succinate <=> Hydroquinone + Fumarate (R02164, EC 1.3.5.1). Catalysed by succinate dehydrogenase flavoprotein subunit: GXM_04854; succinate dehydrogenase iron-sulfur subunit: GXM_01366; succinate dehydrogenase cytochrome b subunit: GXM_04625.
9) Fumarate <=> (S)-Malate. Reaction R01082. No gene is listed for this step.
10) (S)-Malate <=> Oxaloacetate. Reaction R00342 (GXM_03135), as in step 2 of module M00168.

Tocopherol/tocotorienol biosynthesis, homogentisate + phytyl/geranylgeranyl-PP => tocopherol/tocotorienol (module M00112, partly present):
1) Phytyl diphosphate + Homogentisate <=> 2-Methyl-6-phytylquinol. Phytyl diphosphate + Homogentisate <=> 2-Methyl-6-phytylquinol + Diphosphate + CO2 (R07500, EC 2.5.1.115). Catalysed by homogentisate phytyltransferase / homogentisate geranylgeranyltransferase: GXM_00460.
2) 2-Methyl-6-phytylquinol <=> 2,3-Dimethyl-5-phytylquinol. Reaction R07501. No gene is listed for this step.
3) 2,3-Dimethyl-5-phytylquinol <=> gamma-Tocopherol (R07502, EC 5.5.1.24). Catalysed by tocopherol cyclase: GXM_05592.
4) gamma-Tocopherol <=> alpha-Tocopherol. S-Adenosyl-L-methionine + gamma-Tocopherol <=> S-Adenosyl-L-homocysteine + alpha-Tocopherol (R07236, EC 2.1.1.95). Catalysed by tocopherol O-methyltransferase: GXM_00587.
5) From the product of step 1: 2-Methyl-6-phytylquinol <=> delta-Tocopherol (R07503, EC 5.5.1.24). Catalysed by tocopherol cyclase: GXM_05592.
6) delta-Tocopherol <=> beta-Tocopherol. delta-Tocopherol + S-Adenosyl-L-methionine <=> beta-Tocopherol + S-Adenosyl-L-homocysteine (R07504, EC 2.1.1.95). Catalysed by tocopherol O-methyltransferase: GXM_00587.
7) From the substrate of step 1: Geranylgeranyl diphosphate + Homogentisate <=> 6-Geranylgeranyl-2-methylbenzene-1,4-diol. Geranylgeranyl diphosphate + Homogentisate <=> Diphosphate + 6-Geranylgeranyl-2-methylbenzene-1,4-diol + CO2 (R10708, EC 2.5.1.116). Catalysed by homogentisate phytyltransferase / homogentisate geranylgeranyltransferase: GXM_00460.
8) 6-Geranylgeranyl-2-methylbenzene-1,4-diol <=> 6-Geranylgeranyl-2,3-dimethylbenzene-1,4-diol. Reaction R10710. No gene is listed for this step.
9) 6-Geranylgeranyl-2,3-dimethylbenzene-1,4-diol <=> gamma-Tocotrienol. gamma-Tocotrienol <=> 6-Geranylgeranyl-2,3-dimethylbenzene-1,4-diol (R10624, EC 5.5.1.24). Catalysed by tocopherol cyclase: GXM_05592.
10) gamma-Tocotrienol <=> alpha-Tocotrienol. S-Adenosyl-L-methionine + gamma-Tocotrienol <=> S-Adenosyl-L-homocysteine + alpha-Tocotrienol (R10491, EC 2.1.1.95). Catalysed by tocopherol O-methyltransferase: GXM_00587.
11) From the product of step 7: 6-Geranylgeranyl-2-methylbenzene-1,4-diol <=> delta-Tocotrienol. delta-Tocotrienol <=> 6-Geranylgeranyl-2-methylbenzene-1,4-diol (R10623, EC 5.5.1.24). Catalysed by tocopherol cyclase: GXM_05592.
12) delta-Tocotrienol <=> beta-Tocotrienol. S-Adenosyl-L-methionine + delta-Tocotrienol <=> S-Adenosyl-L-homocysteine + beta-Tocotrienol (R10492, EC 2.1.1.95). Catalysed by tocopherol O-methyltransferase: GXM_00587.

Tetrahydrofolate biosynthesis, GTP => THF (module M00126, partly present):
1) GTP <=> Formamidopyrimidine nucleoside triphosphate. Reaction R00428 (GXM_04001, GXM_08753), as in step 1 of module M00988.
2) Formamidopyrimidine nucleoside triphosphate <=> 2,5-Diaminopyrimidine nucleoside triphosphate. Reaction R05046 (GXM_04001, GXM_08753), as in step 2 of module M00988.
3) 2,5-Diaminopyrimidine nucleoside triphosphate <=> 2,5-Diamino-6-(5'-triphosphoryl-3',4'-trihydroxy-2'-oxopentyl)-amino-4-oxopyrimidine. Reaction R05048 (GXM_04001, GXM_08753), as in step 3 of module M00988.
4) 2,5-Diamino-6-(5'-triphosphoryl-3',4'-trihydroxy-2'-oxopentyl)-amino-4-oxopyrimidine <=> 7,8-Dihydroneopterin 3'-triphosphate. Reaction R04639 (GXM_04001, GXM_08753), as in step 4 of module M00988.
5) 7,8-Dihydroneopterin 3'-triphosphate <=> Dihydroneopterin phosphate. Reaction R04638. No gene is listed for this step.
6) Dihydroneopterin phosphate <=> 7,8-Dihydroneopterin. Reaction R04621. No gene is listed for this step.
Alternative to steps 5-6: 7,8-Dihydroneopterin 3'-triphosphate <=> 7,8-Dihydroneopterin. 7,8-Dihydroneopterin 3'-triphosphate + 3 H2O <=> 7,8-Dihydroneopterin + 3 Orthophosphate (R04620, EC 3.1.3.1). Catalysed by alkaline phosphatase D: GXM_01801, GXM_02081, GXM_02370.
7) 7,8-Dihydroneopterin <=> 6-(Hydroxymethyl)-7,8-dihydropterin. 7,8-Dihydroneopterin <=> Glycolaldehyde + 6-(Hydroxymethyl)-7,8-dihydropterin (R03504, EC 4.1.2.25). Catalysed by 7,8-dihydroneopterin aldolase/epimerase/oxygenase: GXM_03180.
8) 6-(Hydroxymethyl)-7,8-dihydropterin <=> 6-Hydroxymethyl-7,8-dihydropterin diphosphate. ATP + 6-(Hydroxymethyl)-7,8-dihydropterin <=> AMP + 6-Hydroxymethyl-7,8-dihydropterin diphosphate (R03503, EC 2.7.6.3). Catalysed by 2-amino-4-hydroxy-6-hydroxymethyldihydropteridine diphosphokinase: GXM_03610.
9) From the product of step 7: 6-(Hydroxymethyl)-7,8-dihydropterin <=> Dihydropteroate. 6-(Hydroxymethyl)-7,8-dihydropterin + 4-Aminobenzoate <=> Dihydropteroate + H2O (R03066, EC 2.5.1.15). Catalysed by dihydropteroate synthase: GXM_04791.
10) From the product of step 8: 6-Hydroxymethyl-7,8-dihydropterin diphosphate <=> Dihydropteroate. 6-Hydroxymethyl-7,8-dihydropterin diphosphate + 4-Aminobenzoate <=> Diphosphate + Dihydropteroate (R03067, EC 2.5.1.15). Catalysed by dihydropteroate synthase: GXM_04791.
11) Dihydropteroate <=> Dihydrofolate. ATP + Dihydropteroate + L-Glutamate <=> ADP + Orthophosphate + Dihydrofolate (R02237, EC 6.3.2.12, 6.3.2.17). Catalysed by dihydrofolate synthase / folylpolyglutamate synthase: GXM_01486.
12) Dihydrofolate <=> Tetrahydrofolate. Reaction R00936 or R00939. No gene is listed for this step.

Valine/isoleucine biosynthesis, pyruvate => valine / 2-oxobutanoate => isoleucine (module M00019, partly present):
1) Pyruvate <=> (S)-2-Acetolactate. (S)-2-Acetolactate + CO2 <=> 2 Pyruvate (R00226, EC 2.2.1.6). Catalysed by acetolactate synthase I/II/III large subunit: GXM_01338, GXM_01839; acetolactate synthase I/III small subunit: GXM_03690.
2) (S)-2-Acetolactate <=> 3-Hydroxy-3-methyl-2-oxobutanoic acid (R05071, EC 1.1.1.86). Catalysed by ketol-acid reductoisomerase: GXM_04471.
3) 3-Hydroxy-3-methyl-2-oxobutanoic acid => (R)-2,3-Dihydroxy-3-methylbutanoate. (R)-2,3-Dihydroxy-3-methylbutanoate + NADP+ <=> 3-Hydroxy-3-methyl-2-oxobutanoic acid + NADPH + H+ (R04440, EC 1.1.1.86). Catalysed by ketol-acid reductoisomerase: GXM_04471.
Alternative to steps 2-3: (S)-2-Acetolactate => (R)-2,3-Dihydroxy-3-methylbutanoate. (R)-2,3-Dihydroxy-3-methylbutanoate + NADP+ <=> (S)-2-Acetolactate + NADPH + H+ (R04439, EC 1.1.1.86). Catalysed by ketol-acid reductoisomerase: GXM_04471.
4) (R)-2,3-Dihydroxy-3-methylbutanoate <=> 3-Methyl-2-oxobutanoic acid. (R)-2,3-Dihydroxy-3-methylbutanoate <=> 3-Methyl-2-oxobutanoic acid + H2O (R04441, EC 4.2.1.9). Catalysed by dihydroxy-acid dehydratase: GXM_02924, GXM_07316, GXM_09902.
5) 3-Methyl-2-oxobutanoic acid <=> L-Valine. Reaction R01214. No gene is listed for this step.
6) New starting compound: 2-Oxobutanoate <=> (S)-2-Aceto-2-hydroxybutanoate. Pyruvate + 2-Oxobutanoate <=> (S)-2-Aceto-2-hydroxybutanoate + CO2 (R08648, EC 2.2.1.6). Catalysed by acetolactate synthase I/II/III large subunit: GXM_01338, GXM_01839; acetolactate synthase I/III small subunit: GXM_03690.
7) (S)-2-Aceto-2-hydroxybutanoate <=> (R)-3-Hydroxy-3-methyl-2-oxopentanoate (R05069, EC 1.1.1.86). Catalysed by ketol-acid reductoisomerase: GXM_04471.
8) (R)-3-Hydroxy-3-methyl-2-oxopentanoate => (R)-2,3-Dihydroxy-3-methylpentanoate. (R)-2,3-Dihydroxy-3-methylpentanoate + NADP+ <=> (R)-3-Hydroxy-3-methyl-2-oxopentanoate + NADPH + H+ (R05068, EC 1.1.1.86). Catalysed by ketol-acid reductoisomerase: GXM_04471.
9) (R)-2,3-Dihydroxy-3-methylpentanoate <=> (S)-3-Methyl-2-oxopentanoic acid. (R)-2,3-Dihydroxy-3-methylpentanoate <=> (S)-3-Methyl-2-oxopentanoic acid + H2O (R05070, EC 4.2.1.9). Catalysed by dihydroxy-acid dehydratase: GXM_02924, GXM_07316, GXM_09902.
10) (S)-3-Methyl-2-oxopentanoic acid <=> L-Isoleucine. Reaction R02199. No gene is listed for this step.

Histidine biosynthesis, PRPP => histidine (module M00026, partly present):
1) 5-Phospho-alpha-D-ribose 1-diphosphate <=> 1-(5-Phospho-D-ribosyl)-ATP. 1-(5-Phospho-D-ribosyl)-ATP + Diphosphate <=> ATP + 5-Phospho-alpha-D-ribose 1-diphosphate (R01071, EC 2.4.2.17). Catalysed by ATP phosphoribosyltransferase: GXM_03204; ATP phosphoribosyltransferase regulatory subunit: GXM_00987.
2) 1-(5-Phospho-D-ribosyl)-ATP <=> Phosphoribosyl-AMP. 1-(5-Phospho-D-ribosyl)-ATP + H2O <=> Phosphoribosyl-AMP + Diphosphate (R04035, EC 3.6.1.31). Catalysed by phosphoribosyl-AMP cyclohydrolase / phosphoribosyl-ATP pyrophosphohydrolase: GXM_00305.
3) Phosphoribosyl-AMP <=> 5-(5-Phospho-D-ribosylaminoformimino)-1-(5-phosphoribosyl)-imidazole-4-carboxamide. Phosphoribosyl-AMP + H2O <=> 5-(5-Phospho-D-ribosylaminoformimino)-1-(5-phosphoribosyl)-imidazole-4-carboxamide (R04037, EC 3.5.4.19). Catalysed by phosphoribosyl-AMP cyclohydrolase / phosphoribosyl-ATP pyrophosphohydrolase: GXM_00305.
4) 5-(5-Phospho-D-ribosylaminoformimino)-1-(5-phosphoribosyl)-imidazole-4-carboxamide <=> N-(5'-Phospho-D-1'-ribulosylformimino)-5-amino-1-(5''-phospho-D-ribosyl)-4-imidazolecarboxamide (R04640, EC 5.3.1.16). Catalysed by phosphoribosylformimino-5-aminoimidazole carboxamide ribotide isomerase: GXM_04599.
5) N-(5'-Phospho-D-1'-ribulosylformimino)-5-amino-1-(5''-phospho-D-ribosyl)-4-imidazolecarboxamide <=> D-erythro-1-(Imidazol-4-yl)glycerol 3-phosphate. N-(5'-Phospho-D-1'-ribulosylformimino)-5-amino-1-(5''-phospho-D-ribosyl)-4-imidazolecarboxamide + L-Glutamine <=> D-erythro-1-(Imidazol-4-yl)glycerol 3-phosphate + 1-(5'-Phosphoribosyl)-5-amino-4-imidazolecarboxamide + L-Glutamate (R04558, EC 4.3.2.10). Catalysed by imidazole glycerol-phosphate synthase subunit HisF: GXM_04751; imidazole glycerol-phosphate synthase subunit HisH: GXM_02600.
6) D-erythro-1-(Imidazol-4-yl)glycerol 3-phosphate <=> 3-(Imidazol-4-yl)-2-oxopropyl phosphate. D-erythro-1-(Imidazol-4-yl)glycerol 3-phosphate <=> 3-(Imidazol-4-yl)-2-oxopropyl phosphate + H2O (R03457, EC 4.2.1.19). Catalysed by imidazoleglycerol-phosphate dehydratase: GXM_05470.
7) 3-(Imidazol-4-yl)-2-oxopropyl phosphate <=> L-Histidinol phosphate. L-Histidinol phosphate + 2-Oxoglutarate <=> 3-(Imidazol-4-yl)-2-oxopropyl phosphate + L-Glutamate (R03243, EC 2.6.1.9). Catalysed by histidinol-phosphate aminotransferase: GXM_02509, GXM_03472.
8) L-Histidinol phosphate <=> L-Histidinol. Reaction R03013. No gene is listed for this step.
9) L-Histidinol <=> L-Histidinal. L-Histidinol + NAD+ <=> L-Histidinal + NADH + H+ (R03012, EC 1.1.1.23). Catalysed by histidinol dehydrogenase: GXM_02616.
10) L-Histidinal <=> L-Histidine. L-Histidinal + H2O + NAD+ <=> L-Histidine + NADH + H+ (R01163, EC 1.1.1.23). Catalysed by histidinol dehydrogenase: GXM_02616.

Photorespiration (module M00532, partly present):
1) D-Ribulose 1,5-bisphosphate <=> 2-Phosphoglycolate + 3-Phospho-D-glycerate. D-Ribulose 1,5-bisphosphate + Oxygen <=> 3-Phospho-D-glycerate + 2-Phosphoglycolate (R03140, EC 4.1.1.39). Catalysed by ribulose-bisphosphate carboxylase large chain: GXM_06762; ribulose-bisphosphate carboxylase small chain: GXM_06765.
2) 2-Phosphoglycolate <=> Glycolate. 2-Phosphoglycolate + H2O <=> Glycolate + Orthophosphate (R01334, EC 3.1.3.18). Catalysed by phosphoglycolate phosphatase: GXM_02525, GXM_02678.
3) Glycolate + Oxygen <=> Glyoxylate + Hydrogen peroxide (R00475, EC 1.1.3.15). Catalysed by glycolate dehydrogenase FAD-linked subunit: GXM_00243; glycolate dehydrogenase FAD-binding subunit: GXM_01035; glycolate dehydrogenase iron-sulfur subunit: GXM_01034.
4) Hydrogen peroxide => Oxygen. 2 Hydrogen peroxide <=> Oxygen + 2 H2O (R00009, EC 1.11.1.6). Catalysed by catalase: GXM_02716.
5) From the product of step 3: Glyoxylate + L-Glutamate <=> 2-Oxoglutarate + Glycine. Glycine + 2-Oxoglutarate <=> Glyoxylate + L-Glutamate (R00372, EC 2.6.1.44, 2.6.1.-). Catalysed by alanine-glyoxylate transaminase / serine-glyoxylate transaminase / serine-pyruvate transaminase: GXM_03260; 2-aminoadipate transaminase: GXM_00641.
Alternative to step 5: Glyoxylate <=> Glycine. L-Alanine + Glyoxylate <=> Pyruvate + Glycine (R00369, EC 2.6.1.44, 2.6.1.-). Catalysed by alanine-glyoxylate transaminase / serine-glyoxylate transaminase / serine-pyruvate transaminase: GXM_03260; 2-aminoadipate transaminase: GXM_00641.
6) Glycine <=> L-Serine. 5,10-Methylenetetrahydrofolate + Glycine + H2O <=> Tetrahydrofolate + L-Serine (R00945, EC 2.1.2.1). Catalysed by glycine hydroxymethyltransferase: GXM_05527.
7) L-Serine + Glyoxylate <=> Hydroxypyruvate + Glycine (R00588, EC 2.6.1.45). Catalysed by alanine-glyoxylate transaminase / serine-glyoxylate transaminase / serine-pyruvate transaminase: GXM_03260.
8) Hydroxypyruvate <=> D-Glycerate. Reaction R01388 or R01392. No gene is listed for this step.
9) D-Glycerate <=> 3-Phospho-D-glycerate. ATP + D-Glycerate <=> ADP + 3-Phospho-D-glycerate (R01514, EC 2.7.1.31). Catalysed by D-glycerate 3-kinase: GXM_01676.
10) From the product of step 7: Glycine <=> Ammonia. Reaction R01221 (GXM_06340, GXM_06728, GXM_06342, GXM_06341), as in step 4 of module M00621.

Cobalamin biosynthesis, aerobic, uroporphyrinogen III => precorrin 2 => cobyrinate a,c-diamide (module M00925, partly present):
1) Uroporphyrinogen III <=> Precorrin 2. Reaction R03194 (GXM_00457, GXM_00465), as in step 1 of module M00924.
2) Precorrin 2 <=> Precorrin 3A. S-Adenosyl-L-methionine + Precorrin 2 <=> S-Adenosyl-L-homocysteine + Precorrin 3A + H+ (R03948, EC 2.1.1.130). Catalysed by precorrin-2/cobalt-factor-2 C20-methyltransferase: GXM_05956.
3) Precorrin 3A <=> Precorrin 3B. Reaction R05217. No gene is listed for this step.
4) Precorrin 3B <=> Precorrin 4. S-Adenosyl-L-methionine + Precorrin 3B <=> S-Adenosyl-L-homocysteine + Precorrin 4 (R05180, EC 2.1.1.131). Catalysed by cobalt-precorrin 5A hydrolase / cobalt-factor III methyltransferase / precorrin-3B C17-methyltransferase: GXM_00529.
5) Precorrin 4 <=> Precorrin 5. S-Adenosyl-L-methionine + Precorrin 4 <=> S-Adenosyl-L-homocysteine + Precorrin 5 (R05181, EC 2.1.1.133). Catalysed by precorrin-4/cobalt-precorrin-4 C11-methyltransferase: GXM_03152.
6) Precorrin 5 <=> Precorrin 6X. Reaction R05219. No gene is listed for this step.
7) Precorrin 6X <=> Precorrin 6Y. Precorrin 6Y + NADP+ <=> Precorrin 6X + NADPH + H+ (R05150, EC 1.3.1.54). Catalysed by precorrin-6A/cobalt-precorrin-6A reductase: GXM_00520.
8) Precorrin 6Y <=> Precorrin 8X. 2 S-Adenosyl-L-methionine + Precorrin 6Y <=> 2 S-Adenosyl-L-homocysteine + Precorrin 8X + CO2 (R05149, EC 2.1.1.132). Catalysed by precorrin-6B C5,15-methyltransferase / cobalt-precorrin-6B C5,C15-methyltransferase: GXM_01654.
9) Precorrin 8X <=> Hydrogenobyrinate (R05177, EC 5.4.99.61). Catalysed by precorrin-8X/cobalt-precorrin-8 methylmutase: GXM_04234, GXM_05856, GXM_05955.
10) Hydrogenobyrinate <=> Hydrogenobyrinate a,c diamide. Hydrogenobyrinate + 2 L-Glutamine + 2 ATP + 2 H2O <=> Hydrogenobyrinate a,c diamide + 2 Orthophosphate + 2 L-Glutamate + 2 ADP (R05224, EC 6.3.5.9). Catalysed by cobyrinic acid a,c-diamide synthase: GXM_05790.
11) Hydrogenobyrinate a,c diamide <=> Cob(II)yrinate a,c diamide. Hydrogenobyrinate a,c diamide + Cobalt ion + ATP + H2O <=> Cob(II)yrinate a,c diamide + Orthophosphate + ADP + H+ (R05227, EC 6.6.1.2). Catalysed by cobaltochelatase CobN: GXM_06426.

Riboflavin biosynthesis, plants and bacteria, GTP => riboflavin/FMN/FAD (module M00125, partly present):
1) GTP <=> 2,5-Diamino-6-(5-phospho-D-ribosylamino)pyrimidin-4(3H)-one. GTP + 4 H2O <=> Formate + 2,5-Diamino-6-(5-phospho-D-ribosylamino)pyrimidin-4(3H)-one + 2 Orthophosphate (R00425, EC 3.5.4.25). Catalysed by 3,4-dihydroxy 2-butanone 4-phosphate synthase / GTP cyclohydrolase II: GXM_05112.
2) 2,5-Diamino-6-(5-phospho-D-ribosylamino)pyrimidin-4(3H)-one <=> 5-Amino-6-(5'-phosphoribosylamino)uracil. 2,5-Diamino-6-(5-phospho-D-ribosylamino)pyrimidin-4(3H)-one + H2O <=> 5-Amino-6-(5'-phosphoribosylamino)uracil + Ammonia (R03459, EC 3.5.4.26). Catalysed by diaminohydroxyphosphoribosylaminopyrimidine deaminase / 5-amino-6-(5-phosphoribosylamino)uracil reductase: GXM_04413.
3) 5-Amino-6-(5'-phosphoribosylamino)uracil <=> 5-Amino-6-(5'-phospho-D-ribitylamino)uracil. 5-Amino-6-(5'-phospho-D-ribitylamino)uracil + NADP+ <=> 5-Amino-6-(5'-phosphoribosylamino)uracil + NADPH + H+ (R03458, EC 1.1.1.193). Catalysed by diaminohydroxyphosphoribosylaminopyrimidine deaminase / 5-amino-6-(5-phosphoribosylamino)uracil reductase: GXM_04413.
4) 5-Amino-6-(5'-phospho-D-ribitylamino)uracil <=> 5-Amino-6-(1-D-ribitylamino)uracil. Reaction R07280. No gene is listed for this step.
5) New starting compound: D-Ribulose 5-phosphate <=> L-3,4-Dihydroxybutan-2-one 4-phosphate. D-Ribulose 5-phosphate <=> L-3,4-Dihydroxybutan-2-one 4-phosphate + Formate (R07281, EC 4.1.99.12). Catalysed by 3,4-dihydroxy 2-butanone 4-phosphate synthase / GTP cyclohydrolase II: GXM_05112.
6) 5-Amino-6-(1-D-ribitylamino)uracil + L-3,4-Dihydroxybutan-2-one 4-phosphate <=> 6,7-Dimethyl-8-(D-ribityl)lumazine. 5-Amino-6-(1-D-ribitylamino)uracil + L-3,4-Dihydroxybutan-2-one 4-phosphate <=> 6,7-Dimethyl-8-(D-ribityl)lumazine + 2 H2O + Orthophosphate (R04457, EC 2.5.1.78). Catalysed by 6,7-dimethyl-8-ribityllumazine synthase: GXM_01796.
7) 6,7-Dimethyl-8-(D-ribityl)lumazine <=> Riboflavin. 2 6,7-Dimethyl-8-(D-ribityl)lumazine <=> Riboflavin + 5-Amino-6-(1-D-ribitylamino)uracil (R00066, EC 2.5.1.9). Catalysed by riboflavin synthase: GXM_04588.
8) Riboflavin <=> FMN. ATP + Riboflavin <=> ADP + FMN (R00549, EC 2.7.1.26). Catalysed by riboflavin kinase / FMN adenylyltransferase: GXM_03387.
9) FMN <=> FAD. ATP + FMN <=> Diphosphate + FAD (R00161, EC 2.7.7.2). Catalysed by riboflavin kinase / FMN adenylyltransferase: GXM_03387.

Cobalamin biosynthesis, cobyrinate a,c-diamide => cobalamin (module M00122, partly present):
1) Cob(II)yrinate a,c diamide <=> Adenosyl cobyrinate a,c diamide. 2 ATP + 2 Cob(II)yrinate a,c diamide + [Reduced NADPH---hemoprotein reductase] <=> 2 Triphosphate + 2 Adenosyl cobyrinate a,c diamide + [Oxidized NADPH---hemoprotein reductase] (R12184, EC 2.5.1.17). Catalysed by cob(I)alamin adenosyltransferase: GXM_03948; cob(I)alamin adenosyltransferase: GXM_05809, GXM_06839.
2) Adenosyl cobyrinate a,c diamide <=> Adenosyl cobyrinate hexaamide. Adenosyl cobyrinate a,c diamide + 4 L-Glutamine + 4 ATP + 4 H2O <=> Adenosyl cobyrinate hexaamide + 4 L-Glutamate + 4 Orthophosphate + 4 ADP (R05225, EC 6.3.5.10). Catalysed by adenosylcobyric acid synthase: GXM_02009.
3) Adenosyl cobyrinate hexaamide <=> Adenosyl cobinamide. ATP + Adenosyl cobyrinate hexaamide + (R)-1-Aminopropan-2-ol <=> ADP + Orthophosphate + Adenosyl cobinamide (R07302, EC 6.3.1.10). Catalysed by adenosylcobinamide-phosphate synthase: GXM_01297.
4) Adenosyl cobinamide <=> Adenosyl cobinamide phosphate. Adenosyl cobinamide + ATP <=> Adenosyl cobinamide phosphate + ADP (R05221, EC 2.7.1.156). Catalysed by adenosylcobinamide kinase / adenosylcobinamide-phosphate guanylyltransferase: GXM_06675. Alternatively: Adenosyl cobinamide + GTP <=> Adenosyl cobinamide phosphate + GDP (R06558, EC 2.7.1.156). Catalysed by adenosylcobinamide kinase / adenosylcobinamide-phosphate guanylyltransferase: GXM_06675.
Alternative to steps 3-4: Adenosyl cobyrinate hexaamide <=> Adenosyl cobinamide phosphate. Adenosyl cobyrinate hexaamide + D-1-Aminopropan-2-ol O-phosphate + ATP <=> Adenosyl cobinamide phosphate + ADP + Orthophosphate (R06529, EC 6.3.1.10). Catalysed by adenosylcobinamide-phosphate synthase: GXM_01297.
5) Adenosyl cobinamide phosphate <=> Adenosine-GDP-cobinamide. Adenosyl cobinamide phosphate + GTP <=> Adenosine-GDP-cobinamide + Diphosphate (R05222, EC 2.7.7.62). Catalysed by adenosylcobinamide kinase / adenosylcobinamide-phosphate guanylyltransferase: GXM_06675.
6) New starting compound: Dimethylbenzimidazole <=> N1-(5-Phospho-alpha-D-ribosyl)-5,6-dimethylbenzimidazole. Reaction R04148. No gene is listed for this step.
7) N1-(5-Phospho-alpha-D-ribosyl)-5,6-dimethylbenzimidazole <=> alpha-Ribazole. Reaction R04594. No gene is listed for this step.
8) Adenosine-GDP-cobinamide + alpha-Ribazole <=> Cobamide coenzyme. Cobamide coenzyme + GMP <=> Adenosine-GDP-cobinamide + alpha-Ribazole (R05223, EC 2.7.8.26). Catalysed by adenosylcobinamide-GDP ribazoletransferase: GXM_01810.

Pimeloyl-ACP biosynthesis, BioC-BioH pathway, malonyl-ACP => pimeloyl-ACP (module M00572, partly present):
1) Malonyl-[acyl-carrier protein] <=> Malonyl-[acp] methyl ester. Reaction R09543. No gene is listed for this step.
2) Malonyl-[acp] methyl ester <=> 3-Ketoglutaryl-[acp] methyl ester. Malonyl-[acp] methyl ester + Malonyl-[acyl-carrier protein] <=> 3-Ketoglutaryl-[acp] methyl ester + CO2 + Acyl-carrier protein (R10115, EC 2.3.1.179). Catalysed by 3-oxoacyl-[acyl-carrier-protein] synthase II: GXM_04450, GXM_04622.
3) 3-Ketoglutaryl-[acp] methyl ester <=> 3-Hydroxyglutaryl-[acp] methyl ester. 3-Ketoglutaryl-[acp] methyl ester + NADPH + H+ <=> 3-Hydroxyglutaryl-[acp] methyl ester + NADP+ (R10116, EC 1.1.1.100). Catalysed by 3-oxoacyl-[acyl-carrier protein] reductase: GXM_02248, GXM_03340.
